Biosynthesis of amino acids - Pezoporus occidentalis (night parrot)
KEGG pathway pocc01230
Organism: Pezoporus occidentalis (night parrot) (Eukaryotes > Animals > Birds > Psittaciformes)
Projected from a reference pathway through KEGG orthologs, so not all of it need apply to this organism.
Only part of this genome's gene assignments is listed here.
Class: Pathway map

[Glycolysis, core module involving three-carbon compounds (module M00002, complete in this genome)]
(1) Glycerone phosphate <=> D-Glyceraldehyde 3-phosphate. D-Glyceraldehyde 3-phosphate <=> Glycerone phosphate (R01015, EC 5.3.1.1). Catalysed by triosephosphate isomerase (TIM): TPI1 (134163187).
(2) D-Glyceraldehyde 3-phosphate <=> 3-Phospho-D-glyceroyl phosphate. D-Glyceraldehyde 3-phosphate + Orthophosphate + NAD+ <=> 3-Phospho-D-glyceroyl phosphate + NADH + H+ (R01061, EC 1.2.1.12). Catalysed by glyceraldehyde 3-phosphate dehydrogenase (phosphorylating): GAPDH (134162892).
(3) 3-Phospho-D-glyceroyl phosphate <=> 3-Phospho-D-glycerate. ATP + 3-Phospho-D-glycerate <=> ADP + 3-Phospho-D-glyceroyl phosphate (R01512, EC 2.7.2.3). Catalysed by phosphoglycerate kinase: PGK1 (134174767).
(4) 3-Phospho-D-glycerate <=> 2-Phospho-D-glycerate. 2-Phospho-D-glycerate <=> 3-Phospho-D-glycerate (R01518, EC 5.4.2.11). Catalysed by 2,3-bisphosphoglycerate-dependent phosphoglycerate mutase: PGAM1 (134159486).
(5) 2-Phospho-D-glycerate <=> Phosphoenolpyruvate. 2-Phospho-D-glycerate <=> Phosphoenolpyruvate + H2O (R00658, EC 4.2.1.11). Catalysed by enolase 4: ENO4 (134172300).
(6) Phosphoenolpyruvate => Pyruvate. ATP + Pyruvate <=> ADP + Phosphoenolpyruvate (R00200, EC 2.7.1.40). Catalysed by pyruvate kinase: PKM (134160259).

[Citrate cycle, first carbon oxidation, oxaloacetate => 2-oxoglutarate (module M00010, complete in this genome)]
(1) Oxaloacetate + Acetyl-CoA => Citrate. Reaction R00351.
(2) Citrate => Isocitrate. Citrate <=> cis-Aconitate + H2O (R01325, EC 4.2.1.3). Catalysed by aconitate hydratase: ACO1 (134156434), ACO2 (134166531). Then: Isocitrate <=> cis-Aconitate + H2O (R01900, EC 4.2.1.3). Catalysed by aconitate hydratase: ACO1, ACO2. Alternatively: Citrate <=> Isocitrate (R01324, EC 4.2.1.3). Catalysed by aconitate hydratase: ACO1, ACO2.
(3) Isocitrate => 2-Oxoglutarate. Isocitrate + NADP+ <=> Oxalosuccinate + NADPH + H+ (R01899, EC 1.1.1.42). Catalysed by isocitrate dehydrogenase: IDH1 (134175153), IDH2 (134176066). Then: Oxalosuccinate <=> 2-Oxoglutarate + CO2 (R00268, EC 1.1.1.42). Catalysed by isocitrate dehydrogenase: IDH1, IDH2. Alternatively: Isocitrate + NADP+ <=> 2-Oxoglutarate + CO2 + NADPH + H+ (R00267, EC 1.1.1.42). Catalysed by isocitrate dehydrogenase: IDH1, IDH2. Alternatively: Isocitrate + NAD+ <=> 2-Oxoglutarate + CO2 + NADH + H+ (R00709, EC 1.1.1.41). Catalysed by isocitrate dehydrogenase (NAD+): IDH3A (134167228), IDH3B (134172449).

[Arginine biosynthesis, ornithine => arginine (module M00844, complete in this genome)]
(1) Carbamoyl phosphate + L-Ornithine => L-Citrulline. Carbamoyl phosphate + L-Ornithine <=> Orthophosphate + L-Citrulline (R01398, EC 2.1.3.3). Catalysed by ornithine carbamoyltransferase: OTC (134166448).
(2) L-Citrulline + L-Aspartate => N-(L-Arginino)succinate. ATP + L-Citrulline + L-Aspartate <=> AMP + Diphosphate + N-(L-Arginino)succinate (R01954, EC 6.3.4.5). Catalysed by argininosuccinate synthase: ASS1 (134175340).
(3) N-(L-Arginino)succinate => L-Arginine + Fumarate. N-(L-Arginino)succinate <=> Fumarate + L-Arginine (R01086, EC 4.3.2.1). Catalysed by argininosuccinate lyase: ASL (134162824).

[Serine biosynthesis, glycerate-3P => serine (module M00020, partly present)]
(1) 3-Phospho-D-glycerate <=> 3-Phosphonooxypyruvate. Reaction R01513.
(2) 3-Phosphonooxypyruvate <=> O-Phospho-L-serine. O-Phospho-L-serine + 2-Oxoglutarate <=> 3-Phosphonooxypyruvate + L-Glutamate (R04173, EC 2.6.1.52). Catalysed by phosphoserine aminotransferase: PSAT1 (134175224).
(3) O-Phospho-L-serine => L-Serine. O-Phospho-L-serine + H2O <=> L-Serine + Orthophosphate (R00582, EC 3.1.3.3). Catalysed by phosphoserine phosphatase: PSPH (134162814).

[Proline biosynthesis, glutamate => proline (module M00015, partly present)]
(1) L-Glutamate => L-Glutamyl 5-phosphate. ATP + L-Glutamate <=> ADP + L-Glutamyl 5-phosphate (R00239, EC 2.7.2.11). Catalysed by delta-1-pyrroline-5-carboxylate synthetase: ALDH18A1 (134172200).
(2) L-Glutamyl 5-phosphate => L-Glutamate 5-semialdehyde. L-Glutamate 5-semialdehyde + Orthophosphate + NADP+ <=> L-Glutamyl 5-phosphate + NADPH + H+ (R03313, EC 1.2.1.41). Catalysed by delta-1-pyrroline-5-carboxylate synthetase: ALDH18A1.
(3) L-Glutamate 5-semialdehyde => (S)-1-Pyrroline-5-carboxylate. L-Glutamate 5-semialdehyde <=> (S)-1-Pyrroline-5-carboxylate + H2O (R03314). Non-enzymatic.
(4) (S)-1-Pyrroline-5-carboxylate => L-Proline. Reaction R01251.

[Further reactions]
  L-Threonine => 2-Oxobutanoate. L-Threonine <=> 2-Oxobutanoate + Ammonia (R00996, EC 4.3.1.19). Catalysed by threonine dehydratase: 134160888.
  L-Methionine => S-Adenosyl-L-methionine. Orthophosphate + Diphosphate + S-Adenosyl-L-methionine <=> ATP + L-Methionine + H2O (R00177, EC 2.5.1.6). Catalysed by S-adenosylmethionine synthetase: MAT2B (134156889), MAT1A (134168984), MAT2A (134173558).
  N-Acetylornithine => L-Ornithine. N-Acetylornithine + H2O <=> Acetate + L-Ornithine (R00669, EC 3.5.1.14). Catalysed by aminoacylase: ACY1 (134175081).
  L-Arginine => L-Ornithine + Urea. L-Arginine + H2O <=> L-Ornithine + Urea (R00551, EC 3.5.3.1). Catalysed by arginase: ARG2 (134163959).
  D-Ribulose 5-phosphate <=> D-Ribose 5-phosphate. D-Ribose 5-phosphate <=> D-Ribulose 5-phosphate (R01056, EC 5.3.1.6). Catalysed by ribose 5-phosphate isomerase A: RPIA (134166571).
  D-Fructose 6-phosphate <=> D-Fructose 1,6-bisphosphate. ATP + D-Fructose 6-phosphate <=> ADP + D-Fructose 1,6-bisphosphate (R00756, EC 2.7.1.11). Catalysed by 6-phosphofructokinase 1: PFKL (134157473), PFKP (134165108), PFKM (134168950).
  D-Fructose 1,6-bisphosphate <=> D-Glyceraldehyde 3-phosphate. D-Fructose 1,6-bisphosphate <=> Glycerone phosphate + D-Glyceraldehyde 3-phosphate (R01068, EC 4.1.2.13). Catalysed by fructose-bisphosphate aldolase, class I: ALDOB (134167384), ALDOC (134169391).
  Phenylpyruvate => L-Phenylalanine. L-Phenylalanine + 2-Oxoglutarate <=> Phenylpyruvate + L-Glutamate (R00694, EC 2.6.1.1). Catalysed by aspartate aminotransferase, mitochondrial: GOT2 (134164925).
  3-(4-Hydroxyphenyl)pyruvate => L-Tyrosine. L-Tyrosine + 2-Oxoglutarate <=> 3-(4-Hydroxyphenyl)pyruvate + L-Glutamate (R00734, EC 2.6.1.1). Catalysed by aspartate aminotransferase, mitochondrial: GOT2.
  D-Ribose 5-phosphate => 5-Phospho-alpha-D-ribose 1-diphosphate. ATP + D-Ribose 5-phosphate <=> AMP + 5-Phospho-alpha-D-ribose 1-diphosphate (R01049, EC 2.7.6.1). Catalysed by ribose-phosphate pyrophosphokinase: PRPS2 (134156045), PRPS1 (134175028).
  Pyruvate => Oxaloacetate. ATP + Pyruvate + HCO3- <=> ADP + Orthophosphate + Oxaloacetate (R00344, EC 6.4.1.1). Catalysed by pyruvate carboxylase: PC (134170768).
  L-Aspartate <=> Oxaloacetate. L-Aspartate + 2-Oxoglutarate <=> Oxaloacetate + L-Glutamate (R00355, EC 2.6.1.1). Catalysed by aspartate aminotransferase, mitochondrial: GOT2.
  L-Aspartate => L-Asparagine. ATP + L-Aspartate + L-Glutamine + H2O <=> AMP + Diphosphate + L-Asparagine + L-Glutamate (R00578, EC 6.3.5.4). Catalysed by asparagine synthase (glutamine-hydrolysing): ASNS (134156798).
  L-Glutamate => L-Glutamine. ATP + L-Glutamate + Ammonia <=> ADP + Orthophosphate + L-Glutamine (R00253, EC 6.3.1.2). Catalysed by glutamine synthetase: GLUL (134155291), 134174909.
  L-Serine => Pyruvate. L-Serine <=> Pyruvate + Ammonia (R00220, EC 4.3.1.19). Catalysed by threonine dehydratase: 134160888.

[Modules complete in this genome]
  Citrate cycle, first carbon oxidation, oxaloacetate => 2-oxoglutarate (M00010)
  Glycolysis, core module involving three-carbon compounds (M00002)
  PRPP biosynthesis, ribose-5P => PRPP (M00005)
  Pentose phosphate pathway, non-oxidative phase, fructose-6P => ribose-5P (M00007)
  Arginine biosynthesis, ornithine => arginine (M00844)
